Alternate Carbon Metabolism in an organism or community that the file does not name (part 2 of 2)
Subsystem of SRR9220579.asm1 (Gibbons-Lab/2021_microbiome_course_data), a genome-scale metabolic model of an organism or community that the file does not name. It holds 211 reactions and 249 genes.
The model file names no subsystems; reactions are grouped by the subsystem or pathway that their identifiers have in BiGG, VMH, KEGG or MetaCyc, so a group may be only a fragment of its pathway.

- L-Ribulose 5-phosphate <=> D-Xylulose 5-phosphate in the cytosol. L-ribulose-phosphate 4-epimerase (EC 5.1.3.4), encoded by k141_138_32 or k141_1715_50 or k141_184_6 or k141_944_22. Rhea 22368, 22369; KEGG R05850; MetaNetX MNXR103434.
- L-ascorbate-6-phosphate + H2O => 3-keto-L-gulonate-6-phosphate + H+ in the cytosol. L-ascorbate 6-phosphate lactonase (EC 3.1.1.-), encoded by k141_184_12. Rhea 28803, 28804; KEGG R07677; MetaNetX MNXR138067.
- 3-keto-L-gulonate-6-phosphate + H+ => CO2 + L-Xylulose 5-phosphate in the cytosol. 3-keto-L-gulonate 6-phosphate decarboxylase (EC 4.1.1.85), encoded by k141_184_8 or k141_944_24. Rhea 14353, 14354; KEGG R07125; MetaNetX MNXR100935.
- L-Xylulose 5-phosphate => L-Ribulose 5-phosphate in the cytosol. L-xylulose 5-phosphate 3-epimerase (EC 5.-.-.-, 5.1.3.22), encoded by k141_184_7 or k141_944_23. Rhea 18497, 18498; KEGG R03244; MetaNetX MNXR105224.
- 6-Phospho-beta-D-glucosyl-(1,4)-D-glucose + H2O => D-Glucose 6-phosphate + D-Glucose in the cytosol. 6-phospho-beta-glucosidase, encoded by k141_1322_5 or k141_200_25 or k141_333_10 or k141_697_95. MetaNetX MNXR96242.
- Cyclic diguanosine monophosphate + H2O => 5-Phosphoguanylyl(3->5)guanosine + H+ in the cytosol. 3,5-cyclic-nucleotide phosphodiesterase, encoded by k141_111_1 or k141_125_10 or k141_1552_3 or k141_368_10 or k141_368_6 or k141_394_7 or k141_727_30 or k141_97_23 or k141_982_13. MetaNetX MNXR96524.
- Trans-Cinnamate + H+ + NADH + O2 => Cis-3-(3-carboxyethenyl)-3,5-cyclohexadiene-1,2-diol + NAD+ in the cytosol. Cinnamate dioxygenase (EC 1.14.12.19), encoded by k141_1777_17 and k141_1777_18 and k141_1777_19 and k141_1777_21. Rhea 25058, 25059; KEGG R06783; MetaNetX MNXR96722.
- Cis-3-(3-carboxyethenyl)-3,5-cyclohexadiene-1,2-diol + NAD+ => 2,3-dihydroxicinnamic acid + H+ + NADH in the cytosol. 2,3-dihydroxycinnamate dehydrogenase (EC 1.3.1.87), encoded by k141_1777_20. Rhea 25066, 25067; KEGG R06785; MetaNetX MNXR97378.
- Cytidine + H2O => Cytosine + D-Ribose in the cytosol. Cytidine hydrolase (EC 3.2.2.3, 3.2.2.8), encoded by k141_1510_30 or k141_1715_81 or k141_1830_1. Rhea 27958, 27959; KEGG R02137; MetaNetX MNXR97040.
- 2,3-diaminopropionate + H2O + H+ => 2 Ammonium + Pyruvate in the cytosol. 2,3-diaminopropionate amonnia lyase (EC 4.3.1.15), no gene assigned. Rhea 22084, 22085; KEGG R00195; MetaNetX MNXR97138.
- Diacetylchitobiose-6-phosphate + H2O => N-Acetyl-D-glucosamine 6-phosphate + N-Acetyl-D-glucosamine in the cytosol. Diacetylchitobiose-6-phosphate hydrolase, encoded by k141_697_95. MetaNetX MNXR96671.
- 2,5-diketo-D-gluconate + H+ + NADPH => 2-Dehydro-L-gulonate + NADP+ in the cytosol. 2,5-diketo-D-gluconate reductase, encoded by k141_1710_2 or k141_953_24. MetaNetX MNXR97489.
- 2-Dehydro-L-gulonate + H+ + NADH => D-Gluconate + NAD+ in the cytosol. 2-Dehydro-L-gulonate reductase to gluconate (NADH), encoded by k141_1633_20. MetaNetX MNXR94785.
- 2-Dehydro-L-gulonate + H+ + NADPH => D-Gluconate + NADP+ in the cytosol. 2-Dehydro-L-gulonate reductase to gluconate (NADPH), encoded by k141_1633_20. MetaNetX MNXR94786.
- 2-Dehydro-L-gulonate + H+ + NADH => L-Idonate + NAD+ in the cytosol. 2-dehydro-L-gulonate reductase (NADH), encoded by k141_1633_20. MetaNetX MNXR94787.
- 2-Dehydro-L-gulonate + H+ + NADPH => L-Idonate + NADP+ in the cytosol. 2-dehydro-L-gulonate reductase (NADPH), encoded by k141_1633_20. MetaNetX MNXR94788.
- 2,5-diketo-D-gluconate + H+ + NADH => 5-Dehydro-D-gluconate + NAD+ in the cytosol. 2,5-diketo-D-gluconate reductase (NADH), encoded by k141_1633_20. Rhea 30103, 30104; MetaNetX MNXR97490.
- 2,5-diketo-D-gluconate + H+ + NADPH => 5-Dehydro-D-gluconate + NADP+ in the cytosol. 2,5-diketo-D-gluconate reductase (NADPH) (EC 1.1.1.215), encoded by k141_1633_20. Rhea 27634, 27635; KEGG R08879; MetaNetX MNXR97491.
- ATP + Deoxyribose => 2-Deoxy-D-ribose 5-phosphate + ADP + H+ in the cytosol. Deoxyribokinase (EC 2.7.1.15), encoded by k141_1551_26 or k141_338_2 or k141_418_6. KEGG R02750; MetaNetX MNXR97781.
- 2-Deoxy-D-ribose 5-phosphate => Acetaldehyde + Glyceraldehyde 3-phosphate in the cytosol. Deoxyribose-phosphate aldolase (EC 4.1.2.4), encoded by k141_563_31. Rhea 12821, 12822; KEGG R01066; MetaNetX MNXR97787.
- 2-Deoxy-D-ribose 1-phosphate <=> 2-Deoxy-D-ribose 5-phosphate in the cytosol. Phosphopentomutase 2 (deoxyribose) (EC 5.4.2.7), encoded by k141_563_29. Rhea 25205, 25206; KEGG R02749; MetaNetX MNXR103116.
- D-tartrate => H2O + Oxaloacetate in the cytosol. D(-)-tartrate dehydratase (EC 4.2.1.81), encoded by k141_1426_1 or k141_184_79 or k141_325_14. Rhea 18289, 18290; KEGG R00340; MetaNetX MNXR97802.
- D-Fructose 1-phosphate + H2O => D-Fructose + Phosphate in the cytosol. D-fructose 1-phosphate phosphatase, encoded by k141_135_17 or k141_1521_12 or k141_607_47 or k141_731_35.
- L-Fucose <=> L-fuculose in the cytosol. L-fucose isomerase (EC 5.3.1.3), encoded by k141_1584_75. MetaNetX MNXR99468.
- ATP + L-fuculose => ADP + L-Fuculose 1-phosphate + H+ in the cytosol. L-fuculokinase (EC 2.7.1.51), encoded by k141_1584_74. Rhea 12376, 12377; KEGG R03241; MetaNetX MNXR99469.
- H2O + Sucrose 6-phosphate => D-Fructose + D-Glucose 6-phosphate in the cytosol. Beta-fructofuranosidase (EC 3.2.1.26), no gene assigned. KEGG R03921; MetaNetX MNXR99590.
- ATP + D-Fructose 1-phosphate => ADP + D-Fructose 1,6-bisphosphate + H+ in the cytosol. Fructose-1-phosphate kinase (EC 2.7.1.56), encoded by k141_982_22. Rhea 14213, 14214; MetaNetX MNXR99652.
- ATP + Fructoselysine => ADP + Fructoselysine Phosphate + H+ in the cytosol. Fructoselysine Kinase, no gene assigned. MetaNetX MNXR99655.
- Glycerol 2-phosphate + H2O => Glycerol + Phosphate in the cytosol. Glycerol-2-phosphate phosphatase (EC 3.1.3.19), encoded by k141_1777_12. Rhea 13105, 13106; KEGG R01043; MetaNetX MNXR99852.
- Glycerol 2-phosphate + H2O => Glycerol + Phosphate in the periplasm. Glycerol 2-phosphate phosphatase (periplasmic) (EC 3.1.3.19), encoded by k141_360_17 or k141_919_36. Rhea 13105, 13106; KEGG R01043; MetaNetX MNXR99852.
- D-Galactarate => 5-Dehydro-4-deoxy-D-glucarate + H2O in the cytosol. Galactarate dehydratase (EC 4.2.1.42), encoded by k141_100_66 or k141_1515_12. Rhea 16005, 16006; KEGG R05608; MetaNetX MNXR99955.
- 5-Dehydro-4-deoxy-D-glucarate => 2-Hydroxy-3-oxopropanoate + Pyruvate in the cytosol. 5-dehydro-4-deoxyglucarate aldolase (EC 4.1.2.20), encoded by k141_1515_14. Rhea 27726, 27727; KEGG R02754; MetaNetX MNXR100219.
- Hydroxypyruvate <=> 2-Hydroxy-3-oxopropanoate in the cytosol. Hydroxypyruvate isomerase (EC 5.3.1.22), encoded by k141_1032_14 or k141_1674_6. Rhea 11952, 11953; KEGG R01394; MetaNetX MNXR100692.
- 2-Hydroxy-3-oxopropanoate + H+ + NADH <=> (R)-Glycerate + NAD+ in the cytosol. Tartronate semialdehyde reductase (EC 1.1.1.60), encoded by k141_1515_15 or k141_1674_5. Rhea 18845, 18846; KEGG R01745; MetaNetX MNXR100682.
- L-Galactonate + NAD+ => H+ + NADH + D-Tagaturonate in the cytosol. L-galactonate oxidoreductase (EC 1.1.1.), encoded by k141_563_54. Rhea 30183, 30184; MetaNetX MNXR99956.
- D-Galacturonate <=> D-Tagaturonate in the cytosol. Glucuronate isomerase (D-galacturonate) (EC 5.3.1.12), encoded by k141_1286_9. KEGG R01983; MetaNetX MNXR100469.
- D-Altronate + NAD+ <=> H+ + NADH + D-Tagaturonate in the cytosol. Tagaturonate reductase (EC 1.1.1.58), encoded by k141_1623_9 or k141_886_1. Rhea 17813, 17814; KEGG R02555; MetaNetX MNXR104710.
- D-Galactonate => 2-Dehydro-3-deoxy-D-galactonate + H2O in the cytosol. Galactonate dehydratase (EC 4.2.1.140, 4.2.1.6), encoded by k141_1521_17. Rhea 18649, 18650; KEGG R03033; MetaNetX MNXR99957.
- 2-Dehydro-3-deoxy-D-galactonate + ATP => 2-Dehydro-3-deoxy-D-galactonate 6-phosphate + ADP + H+ in the cytosol. 2-dehydro-3-deoxygalactonokinase (EC 2.7.1.178, 2.7.1.58), encoded by k141_1521_15. Rhea 16525, 16526; KEGG R03387; MetaNetX MNXR97213.
- Beta D-Galactose => D-Galactose in the periplasm. Aldose-1-epimerase (EC 5.1.3.3), encoded by k141_319_7. Rhea 28675, 28676; MetaNetX MNXR99987.
- H2O + Melibiose => D-Galactose + D-Glucose in the cytosol. A-galactosidase (melibiose) (EC 3.2.1.22), encoded by k141_1704_13 or k141_184_81 or k141_415_2 or k141_607_43. MetaNetX MNXR138470.
- ATP + D-Galactose <=> ADP + Alpha-D-Galactose 1-phosphate + H+ in the cytosol. Galactokinase (EC 2.7.1.6), encoded by k141_125_47 or k141_319_8. Rhea 13553, 13554; KEGG R01092; MetaNetX MNXR99985.
- D-Glucarate => 5-Dehydro-4-deoxy-D-glucarate + H2O in the cytosol. Glucarate dehydratase (EC 4.2.1.40), encoded by k141_1584_89 or k141_1584_90. Rhea 14573, 14574; KEGG R02752; MetaNetX MNXR100220.
- Galactitol 1-phosphate + NAD+ <=> H+ + NADH + D-Tagatose 6-phosphate in the cytosol. Galactitol-1-phosphate dehydrogenase (EC 1.1.1.251), encoded by k141_1116_9 or k141_125_2 or k141_1292_47 or k141_360_22. KEGG R05571; MetaNetX MNXR100275.
- ATP + D-Tagatose 6-phosphate => ADP + H+ + D-Tagatose 1,6-biphosphate in the cytosol. Phosphofructokinase (EC 2.7.1.11, 2.7.1.144, 2.7.1.56), encoded by k141_100_18 or k141_748_17 or k141_928_2. Rhea 12420, 12421; KEGG R03236; MetaNetX MNXR102509.
- 3-Phosphohydroxypyruvate + H2O => Hydroxypyruvate + Phosphate in the cytosol. 3-phosphohydroxypyruvate phosphatase, encoded by k141_697_17.
- H+ + Hydroxypyruvate + NADH => (R)-Glycerate + NAD+ in the cytosol. Hydroxypyruvate reductase (NADH) (EC 1.1.1.26, 1.1.1.29, 1.1.1.81), encoded by k141_1497_4 or k141_1584_63 or k141_160_14 or k141_1633_20 or k141_234_10 or k141_488_2. Rhea 17905, 17906; KEGG R01388; MetaNetX MNXR100325.
- H+ + Hydroxypyruvate + NADPH => (R)-Glycerate + NADP+ in the cytosol. Hydroxypyruvate reductase (NADPH) (EC 1.1.1.79, 1.1.1.81), encoded by k141_160_14 or k141_1633_20 or k141_234_10. Rhea 18657, 18658; KEGG R01392; MetaNetX MNXR100336.
- Myo-Inositol + O2 <=> D-Glucuronate + H2O + H+ in the cytosol. Myo-Inositol:oxygen oxidoreductase (EC 1.13.99.1), encoded by k141_1622_29. Rhea 23696, 23697; KEGG R01184; MetaNetX MNXR100839.
- D-Glucuronate <=> D-Fructuronate in the cytosol. Glucuronate isomerase (D-glucuronate) (EC 5.3.1.12), encoded by k141_1286_9. Rhea 13049, 13050; KEGG R01482; MetaNetX MNXR100468.
- D-Mannonate + NAD+ <=> D-Fructuronate + H+ + NADH in the cytosol. Mannonate oxidoreductase (EC 1.1.1.57), encoded by k141_124_13 or k141_1322_20. Rhea 15729, 15730; KEGG R02454; MetaNetX MNXR101389.
- H2O + Lactose => D-Galactose + D-Glucose in the cytosol. B-galactosidase (EC 3.2.1.108, 3.2.1.23), encoded by k141_297_3 or k141_87_7 or k141_919_3. Rhea 10076, 10077; KEGG R01100, R06114; MetaNetX MNXR101000.
- H2O + Lactose => D-Galactose + D-Glucose in the periplasm. B-galactosidase (EC 3.2.1.108, 3.2.1.23), encoded by k141_87_7. Rhea 10076, 10077; KEGG R01100, R06114; MetaNetX MNXR101000.
- L-Lyxose => L-Xylulose in the cytosol. Lyxose isomerase (EC 5.3.1.-), encoded by k141_100_4. KEGG R01906; MetaNetX MNXR138561.
- ATP + L-Xylulose => ADP + H+ + L-Xylulose 5-phosphate in the cytosol. L-xylulokinase (EC 2.7.1.53), encoded by k141_1715_48 or k141_944_25. Rhea 18869, 18870; KEGG R01901; MetaNetX MNXR138925.
- D-Malate + NAD+ => CO2 + NADH + Pyruvate in the cytosol. Malate decarboxylating oxidoreductase (decarboxylating) (EC 1.1.1.83), encoded by k141_697_30. Rhea 18365, 18366; KEGG R00215; MetaNetX MNXR101339.
- H2O + 2(alpha-D-Mannosyl-6-phosphate)-D-glycerate => (R)-Glycerate + D-Mannose 6-phosphate in the cytosol. 2-O-alpha-mannosyl-6-phosphate-D-glycerate hydrolase (EC 3.2.1.170), no gene assigned. KEGG R09645; MetaNetX MNXR101397.
- H2O + D-Mannose 6-phosphate => D-Mannose + Phosphate in the cytosol. Mannose 6-phosphate phosphatase, encoded by k141_1521_12 or k141_548_58 or k141_607_47 or k141_697_102. Rhea 28554, 28555; MetaNetX MNXR101671.
- ATP + D-Mannose => ADP + H+ + D-Mannose 6-phosphate in the cytosol. Hexokinase (D-mannose:ATP) (EC 2.7.1.1, 2.7.1.7), encoded by k141_1128_26 or k141_919_47. Rhea 11028, 11029; KEGG R01326; MetaNetX MNXR95795.
- D-Mannose 1-phosphate <=> D-Mannose 6-phosphate in the cytosol. Phosphomannomutase (EC 5.4.2.8), encoded by k141_125_44 or k141_882_24. Rhea 11140, 11141; KEGG R01818; MetaNetX MNXR101729.
- H2O + 1-O-methyl-Beta-D-glucuronate => D-Glucuronate + Methanol in the cytosol. 1-O-Methyl-Beta-D-glucuronidase, encoded by k141_386_5.
- Methanol + NAD+ <=> Formaldehyde + H+ + NADH in the cytosol. Alcohol dehydrogenase (methanol) (EC 1.1.1.244), encoded by k141_697_97 or k141_919_15 or k141_944_11. Rhea 19401, 19402; KEGG R00605; MetaNetX MNXR95708.
- D-Mannonate => 2-Dehydro-3-deoxy-D-gluconate + H2O in the cytosol. D-mannonate hydrolyase (EC 4.2.1.8), encoded by k141_124_12. Rhea 20097, 20098; KEGG R05606; MetaNetX MNXR138624.
- 2-Oxobutanoate + CoA => Formate + Propanoyl-CoA in the cytosol. 2-Oxobutanoate formate lyase (EC 2.3.1.54), encoded by k141_1777_60 or k141_191_6 or k141_752_14 or (k141_100_56 and k141_752_13) or (k141_1515_23 and k141_191_7) or (k141_191_6 and k141_191_7) or (k141_752_13 and k141_752_14) or (k141_1777_60 and k141_191_6 and k141_191_7). Rhea 28054, 28055; KEGG R06987; MetaNetX MNXR102135.
- Formyl-CoA(4-) + Oxalate <=> Formate + Oxalyl-CoA in the cytosol. Formyl-CoA Transferase (EC 2.8.3.16), encoded by k141_1061_2. Rhea 16545, 16546; KEGG R07290; MetaNetX MNXR99616.
- H+ + Oxalyl-CoA => CO2 + Formyl-CoA(4-) in the cytosol. Oxalyl-CoA decarboxylase (EC 4.1.1.8), encoded by k141_1061_1. Rhea 19333, 19334; KEGG R01908; MetaNetX MNXR102239.
- H+ + NADPH + O2 + Phenylacetyl-CoA => H2O + NADP+ + Ring 1,2-epoxyphenylacetyl-CoA in the cytosol. Ring 1,2-phenylacetyl-CoA epoxidase (NADPH), encoded by k141_918_4. MetaNetX MNXR102314.
- Ring 1,2-epoxyphenylacetyl-CoA <=> 2-oxepin-2(3H)-ylideneacetyl-CoA in the cytosol. Ring 1,2-epoxyphenylacetyl-CoA isomerase (oxepin-CoA forming), encoded by k141_1822_13. MetaNetX MNXR103993.
- 2-oxepin-2(3H)-ylideneacetyl-CoA + 2 H2O + NADP+ => 3-oxo-5,6-dehydrosuberyl-CoA + 2 H+ + NADPH in the cytosol. Oxepin-CoA hydrolase/ 3-oxo-5,6-dehydrosuberyl-CoA semialdehyde dehydrogenase (NADP+), no gene assigned. Rhea 34875, 34876; MetaNetX MNXR102240.
- 3-oxo-5,6-dehydrosuberyl-CoA + CoA => 2,3-dehydroadipyl-CoA + Acetyl-CoA in the cytosol. 3-oxo-5,6-dehydrosuberyl-CoA thiolase (EC 2.3.1.223), encoded by k141_548_90 or (k141_1822_13 and k141_548_90). Rhea 34439, 34440; MetaNetX MNXR102241.
- 2,3-dehydroadipyl-CoA + H2O <=> (3S)-3-Hydroxyadipyl-CoA in the cytosol. 2,3-dehydroadipyl-CoA hydratase (EC 4.2.1.17), encoded by k141_1715_75 or k141_334_4 or k141_548_91. Rhea 34863, 34864; MetaNetX MNXR97357.
- Acetoacetate + Acetyl-CoA => Acetoacetyl-CoA + Acetate in the cytosol. Acetyl-CoA:acetoacetyl-CoA transferase (EC 2.8.3.8, 2.8.3.9), encoded by k141_647_2 or (k141_727_31 and k141_727_32). Rhea 27806, 27807; KEGG R01359; MetaNetX MNXR95193.
- Acetyl-CoA + Hexanoate (n-C6:0) => Acetate + Hexanoyl-CoA (n-C6:0CoA) in the cytosol. Acetyl-CoA:hexanoate-CoA transferase (EC 2.8.3.8), encoded by k141_727_31 and k141_727_32. MetaNetX MNXR100751.
- 2-Phosphoglycolate + H2O => Glycolate + Phosphate in the cytosol. Phosphoglycolate phosphatase (EC 3.1.3.18), encoded by k141_138_33 or k141_1622_14. Rhea 14369, 14370; KEGG R01334; MetaNetX MNXR102543.
- Glycolate + Ubiquinone-8 => Glyoxylate + Ubiquinol-8 in the cytosol. Glycolate oxidase, encoded by k141_216_46 or (k141_216_44 and k141_216_45 and k141_216_46). MetaNetX MNXR100339.
- Glycolate + Menaquinone 8 => Glyoxylate + Menaquinol 8 in the cytosol. Glycolate oxidase, encoded by k141_216_46 or (k141_216_44 and k141_216_45 and k141_216_46). MetaNetX MNXR100340.
- 2-Demethylmenaquinone 8 + Glycolate => 2-Demethylmenaquinol 8 + Glyoxylate in the cytosol. Glycolate oxidase, encoded by k141_216_46 or (k141_216_44 and k141_216_45 and k141_216_46). MetaNetX MNXR100341.
- 6 H2O + Myo-Inositol hexakisphosphate => Myo-Inositol + 6 Phosphate in the periplasm. Phytase (periplasm), encoded by k141_1184_26. MetaNetX MNXR102659.
- H+ + D-Lactaldehyde + NADPH => (R)-Propane-1,2-diol + NADP+ in the cytosol. Propane-1,2-diol:NADP+ 1-oxidoreductase (EC 1.1.1), encoded by k141_477_19 or k141_953_24. MetaNetX MNXR103108.
- H+ + NADH + O2 + Phenylpropanoate => Cis-3-(3-carboxyethyl)-3,5-cyclohexadiene-1,2-diol + NAD+ in the cytosol. Phenylpropanoate Dioxygenase (EC 1.14.12.19), encoded by k141_1777_17 and k141_1777_18 and k141_1777_19 and k141_1777_21. Rhea 20357, 20358; MetaNetX MNXR103134.
- Cis-3-(3-carboxyethyl)-3,5-cyclohexadiene-1,2-diol + NAD+ => 3-(2,3-Dihydroxyphenyl)propanoate + H+ + NADH in the cytosol. 2,3-dihydroxyphenylpropionate dehydrogenase (EC 1.3.1.87), encoded by k141_1777_20. Rhea 25062, 25063; MetaNetX MNXR97434.
- H2O + Alpha-D-Ribose 5-phosphate => Phosphate + D-Ribose in the periplasm. Ribose 5-phosphate phosphatase, encoded by k141_360_17 or k141_919_36. MetaNetX MNXR103410.
- L-Rhamnose <=> L-Rhamnulose in the cytosol. L-rhamnose isomerase (EC 5.3.1.14), encoded by k141_100_4. Rhea 23160, 23161; KEGG R02437; MetaNetX MNXR104038.
- ATP + L-Rhamnulose => ADP + H+ + L-Rhamnulose 1-phosphate in the cytosol. Rhamnulokinase (EC 2.7.1.5), encoded by k141_100_5. Rhea 20117, 20118; KEGG R03014; MetaNetX MNXR104039.
- H2O + D-Ribulose 5-phosphate => Phosphate + D-Ribulose in the cytosol. Ribulose-5-Phosphate Phosphatase, encoded by k141_135_17.
- H2O + Sucrose => D-Fructose + D-Glucose in the cytosol. Sucrose hydrolyzing enzyme (EC 2.4.1.10, 2.4.1.4, 2.4.1.9, 3.2.1.10, 3.2.1.20, 3.2.1.26, 3.2.1.48), encoded by k141_1399_12. KEGG R00801, R06087; MetaNetX MNXR104638.
- ATP + D-Tagatose-1-phosphate => ADP + 3 H+ + D-Tagatose 1,6-biphosphate in the cytosol. D Tagatose 1 phosphate kinase, encoded by k141_748_17. MetaNetX MNXR104664.
- L-tartrate => H2O + Oxaloacetate in the cytosol. L(+)-tartrate dehydratase (EC 4.2.1.32), encoded by k141_297_17 and k141_297_18. Rhea 15413, 15414; KEGG R00339; MetaNetX MNXR104718.
- 2-Oxoglutarate + O2 + Taurine => Aminoacetaldehyde + CO2 + H+ + Sulfite + Succinate in the cytosol. Taurine dioxygenase (EC 1.14.11.17), encoded by k141_919_24. Rhea 15909, 15910; KEGG R05320; MetaNetX MNXR104730.
- H2O + Trehalose => 2 D-Glucose in the periplasm. Alpha,alpha-trehalase (periplasm) (EC 3.2.1.28), encoded by k141_1013_19. Rhea 20868, 20869; KEGG R00010, R06103; MetaNetX MNXR95163.
- H2O + UDP-N-acetyl-D-galactosamine => N-Acetyl-D-galactosamine 1-phosphate + 2 H+ + UMP in the periplasm. UDP-N-acetyl-D-galactosamine pyrophosphohydrolase (periplasm) (EC 3.6.1.45), encoded by k141_1296_3. MetaNetX MNXR105017.
- N-Acetyl-D-galactosamine 1-phosphate + H2O => N-Acetyl-D-galactosamine + Phosphate in the periplasm. N-acetyl-D-galactosamine 1-phosphatase (periplasm) (EC 3.1.3.10), no gene assigned. MetaNetX MNXR95233.
- H2O + UDP-N-acetyl-D-glucosamine => N-Acetyl-D-glucosamine 1-phosphate + 2 H+ + UMP in the periplasm. UDP-N-acetyl-D-glucosamine pyrophosphohydrolase (periplasm) (EC 3.6.1.45), encoded by k141_1296_3. MetaNetX MNXR105020.
- H2O + UDPgalactose => Alpha-D-Galactose 1-phosphate + 2 H+ + UMP in the periplasm. UDPgalactose pyrophosphohydrolase (EC 3.6.1.45), encoded by k141_1296_3. MetaNetX MNXR105060.
- Alpha-D-Galactose 1-phosphate + H2O => D-Galactose + Phosphate in the periplasm. D-galactose 1-phosphatase (EC 3.1.3.94), encoded by k141_1184_13. Rhea 29315, 29316; KEGG R10622; MetaNetX MNXR99922.
- H2O + UDPglucose => D-Glucose 1-phosphate + 2 H+ + UMP in the periplasm. UDPglucose pyrophosphohydrolase (EC 3.6.1.45, 3.6.1.8, 3.6.1.9), encoded by k141_1296_3. Rhea 29555, 29556; KEGG R00287; MetaNetX MNXR143430.
- H2O + UDP-D-glucuronate => D-Glucuronate 1-phosphate + 2 H+ + UMP in the periplasm. UDP-D-glucuronate pyrophosphohydrolase (periplasm), encoded by k141_1296_3. Rhea 29559, 29560; MetaNetX MNXR105055.
- H2O + Uridine => D-Ribose + Uracil in the cytosol. Uridine hydrolase (EC 3.2.2.3), encoded by k141_1510_30 or k141_1715_81 or k141_1830_1. Rhea 15577, 15578; KEGG R01080; MetaNetX MNXR105161.
- FAD + Pentanoyl-CoA <=> FADH2 + Pent-2-enoyl-CoA in the cytosol. Acyl-CoA dehydrogenase (pentanoyl-CoA), encoded by k141_1710_13 or k141_1715_72. Rhea 43456, 43457; MetaNetX MNXR105196.
- D-Xylose <=> D-Xylulose in the cytosol. Xylose isomerase (EC 5.3.1.5), encoded by k141_1633_34. Rhea 22816, 22817; KEGG R01432; MetaNetX MNXR105253.
- ATP + D-Xylulose => ADP + H+ + D-Xylulose 5-phosphate in the cytosol. Xylulokinase (EC 2.7.1.17), encoded by k141_1633_33 or k141_1715_48. Rhea 10964, 10965; KEGG R01639; MetaNetX MNXR105255.
- Gamma-glutamyl-gamma-butyraldehyde + H2O + NADP+ <=> Gamma-glutamyl-gamma aminobutyric acid + 2 H+ + NADPH in the cytosol. Gamma-glutamyl-gamma aminobutyric acid dehydrogenase (EC 1.2.1.-), encoded by k141_97_42. Rhea 28410, 28411; KEGG R07418; MetaNetX MNXR100113.
- Gamma-glutamyl-gamma aminobutyric acid + H2O => 4-Aminobutanoate + L-Glutamate in the cytosol. Gamma-glutamyl-gamma-aminobutyric acid hydrolase (EC 3.5.1.94), encoded by k141_97_40. Rhea 19737, 19738; KEGG R07419; MetaNetX MNXR100114.
- ATP + L-Glutamate + Putrescine => ADP + Gamma-glutamyl-putrescine + H+ + Phosphate in the cytosol. Gamma glutamyl putrescine synthase (EC 6.3.1.11), encoded by k141_97_39. MetaNetX MNXR100132.
- Gamma-glutamyl-putrescine + H2O + O2 => Gamma-glutamyl-gamma-butyraldehyde + Hydrogen peroxide + Ammonium in the cytosol. Gamma glutamyl putrescine oxidase, encoded by k141_97_43. MetaNetX MNXR100131.